AGORA2 Escherichia coli UMN026: Vitamin B2 metabolism
Organism: Escherichia coli UMN026
14 reactions and 14 genes.

- D-ribulose 5-phosphate(2-) → 3,4-dihydroxy-2-butanone 4-phosphate + Formate + H+ in the cytosol. 3,4-Dihydroxy-2-butanone-4-phosphate synthase (EC 4.1.99.12), encoded by 585056.7.3704_6.peg.
- 4-(1-D-Ribitylamino)-5-aminouracil + 3,4-dihydroxy-2-butanone 4-phosphate → 6,7-Dimethyl-8-(1-D-ribityl)lumazine + 2 H2O + phosphate in the cytosol. riboflavin synthase (EC 2.5.1.9), encoded by 585056.7.656_8.peg.
- 2 6,7-Dimethyl-8-(1-D-ribityl)lumazine → 4-(1-D-Ribitylamino)-5-aminouracil + Riboflavin in the cytosol. riboflavin synthase (EC 2.5.1.9), encoded by 585056.7.2139_10.peg.
- ATP + Riboflavin → ADP + FMN + H+ in the cytosol. Riboflavin Kinase (EC 2.7.1.26), encoded by 585056.7.209_19_17.peg.
- ATP + FMN + H+ → FAD + Diphosphate in the cytosol. FMN Adenylyltransferase (EC 2.7.7.2), encoded by 585056.7.209_19_17.peg.
- FMN + H+ + NADH → Reduced FMN + NAD+ in the cytosol. FMN reductase (EC 1.5.1.29), encoded by ECUMN_1133.
- 2,5-Diamino-6-(ribosylamino)-4-(3H)-pyrimidinone 5-phosphate + H2O + H+ → 5-Amino-6-(5-phosphoribosylamino)uracil + Ammonium in the cytosol. diaminohydroxyphosphoribosylaminopryrimidine deaminase (25drapp) (EC 3.5.4.26), encoded by 585056.7.655_2_5.peg.
- 5-Amino-6-(5-phosphoribosylamino)uracil + H+ + NADPH → 5-Amino-6-(5-phosphoribitylamino)uracil + NADP+ in the cytosol. 5-amino-6-(5-phosphoribosylamino)uracil reductase (EC 1.1.1.193), encoded by 585056.7.655_2_5.peg.
- 5-Amino-6-(5-phosphoribitylamino)uracil + H2O → 4-(1-D-Ribitylamino)-5-aminouracil + phosphate in the cytosol. pyrimidine phosphatase (EC 3.1.3.-), no gene assigned.
- 4 Fe2+ + 4 H+ + O2 → 4 Fe3+ + 2 H2O in the cytosol. Ferroxidase (EC 1.16.3.1), encoded by ECUMN_0956.
- GTP + 3 H2O → 2,5-Diamino-6-hydroxy-4-(5-phosphoribosylamino)-pyrimidine + Formate + 2 H+ + Diphosphate in the cytosol. GTP cyclohydrolase II (EC 3.5.4.25), encoded by 585056.7.1773.peg.
- 2,5-Diamino-6-hydroxy-4-(5-phosphoribosylamino)-pyrimidine + H2O + H+ → 5-Amino-6-(5-phosphoribosylamino)uracil + Ammonium in the cytosol. diaminohydroxyphosphoribosylaminopyrimidine deaminase (EC 3.5.4.26), encoded by ECUMN_0452 and ECUMN_0452.
- ATP + GTP → AMP + Guanosine 3-diphosphate 5-triphosphate + H+ in the cytosol. GTP diphosphokinase (EC 2.7.6.5), encoded by ECUMN_3113 or ECUMN_4166.
- H2O + NMN → phosphate + N-Ribosylnicotinamide in the cytosol. 5-Nucleotidase (dTMP) (EC 3.1.3.35, 3.1.3.5, 3.1.3.89), encoded by (ECUMN_4472 or ECUMN_0519) or ECUMN_4591.